One subsystem of Path2Models BMID000000141576, a genome-scale metabolic model of Listeria monocytogenes serovar 1/2a (strain ATCC BAA-679 / EGD-e): 10 reactions and 6 genes.
The model assigns no subsystems; reactions are grouped by the KEGG pathway of their KEGG reaction, so a group may be only a fragment of its pathway. Arrows are two-way because the pipeline did not curate directions.

1. Biotinyl-5'-AMP:apo-[carboxylase] ligase (AMP-forming), EC 6.3.4.10, 6.3.4.11, 6.3.4.15, 6.3.4.9
   H(+) + AMP + Holo-[carboxylase] ⇌ biotinyl-5'-AMP + Apo-[carboxylase]  (intracellular)
   Genes: birA [lmo1904]

2. biotin:CoA ligase (AMP-forming), EC 6.2.1.11, 6.3.4.10, 6.3.4.11, 6.3.4.15, 6.3.4.9
   H(+) + ATP + biotin ⇌ diphosphate(3-) + biotinyl-5'-AMP  (intracellular)
   Genes: birA [lmo1904]

3. 3-hydroxyglutaryl-[acp]-methyl-ester:NADP+ oxidoreductase, EC 1.1.1.100
   H(+) + NADPH + 3-Ketoglutaryl-[acp] methyl ester ⇌ NADP(+) + 3-Hydroxyglutaryl-[acp] methyl ester  (intracellular)
   Genes: lmo1394 or fabG [lmo1807] or fabG [lmo2815]

4. 3-hydroxyglutaryl-[acp]-methyl-ester hydro-lyase, EC 4.2.1.59
   H2O + Enoylglutaryl-[acp] methyl ester ⇌ 3-Hydroxyglutaryl-[acp] methyl ester  (intracellular)
   Genes: fabZ [lmo2524]

5. glutaryl-[acp]-methyl-ester:NADP+ oxidoreductase, EC 1.3.1.10
   H(+) + NADPH + Enoylglutaryl-[acp] methyl ester ⇌ NADP(+) + Glutaryl-[acp] methyl ester  (intracellular)
   Genes: lmo0970

6. glutaryl-[acp]-methyl-ester:malonyl-[acyl-carrier protein] C-acyltransferase (decarboxylating), EC 2.3.1.179, 2.3.1.41
   CO(2) + holo-[acyl-carrier protein] + 3-Ketopimeloyl-[acp] methyl ester ⇌ carboxyacetyl-[acyl-carrier protein] + Glutaryl-[acp] methyl ester  (intracellular)
   Genes: lmo2201

7. malonyl-[acyl-carrier protein]-methyl-ester:malonyl-[acyl-carrier protein] C-acyltransferase, EC 2.3.1.179, 2.3.1.41
   CO(2) + holo-[acyl-carrier protein] + 3-Ketoglutaryl-[acp] methyl ester ⇌ carboxyacetyl-[acyl-carrier protein] + Malonyl-[acp] methyl ester  (intracellular)
   Genes: lmo2201

8. 3-hydroxypimeloyl-[acp]-methyl-ester:NADP+ oxidoreductase, EC 1.1.1.100
   H(+) + NADPH + 3-Ketopimeloyl-[acp] methyl ester ⇌ NADP(+) + 3-Hydroxypimeloyl-[acp] methyl ester  (intracellular)
   Genes: lmo1394 or fabG [lmo1807] or fabG [lmo2815]

9. 3-hydroxypimeloyl-[acp]-methyl-ester hydro-lyase, EC 4.2.1.59
   H2O + Enoylpimeloyl-[acp] methyl ester ⇌ 3-Hydroxypimeloyl-[acp] methyl ester  (intracellular)
   Genes: fabZ [lmo2524]

10. pimelyl-[acyl-carrier protein]-methyl-ester:NADP+ oxidoreductase, EC 1.3.1.10
   H(+) + NADPH + Enoylpimeloyl-[acp] methyl ester ⇌ Pimelyl-[acyl-carrier protein] methyl ester + NADP(+)  (intracellular)
   Genes: lmo0970

Genes: birA, lmo1394, fabG, fabZ, lmo0970, lmo2201

Subsystem: Biotin metabolism